L-aspartate degradation I in an organism or community that the file does not name
Subsystem of PJ (cumbof/muODE), a genome-scale metabolic model of an organism or community that the file does not name. It holds 7 reactions and 3 genes.

1. L-Aspartate:2-oxoglutarate aminotransferase, EC 2.6.1.1, 2.6.1.57, 2.6.1.27
   2-Oxoglutarate + L-Aspartate <-> L-Glutamate + Oxaloacetate  (cytosol)
   Genes: CP102285_1_1484 or CP102285_1_3365 or CP102285_1_3614

2. L-Phenylalanine:2-oxoglutarate aminotransferase, EC 2.6.1.1, 2.6.1.57, 2.6.1.27
   2-Oxoglutarate + L-Phenylalanine <-> L-Glutamate + Phenylpyruvate  (cytosol)
   Genes: CP102285_1_1484 or CP102285_1_3365 or CP102285_1_3614

3. L-Tyrosine:2-oxoglutarate aminotransferase, EC 2.6.1.1, 2.6.1.57, 2.6.1.27
   2-Oxoglutarate + L-Tyrosine <-> L-Glutamate + p-hydroxyphenylpyruvate  (cytosol)
   Genes: CP102285_1_1484 or CP102285_1_3365 or CP102285_1_3614

4. L-Cysteine:2-oxoglutarate aminotransferase, EC 2.6.1.1, 2.6.1.57, 2.6.1.27
   2-Oxoglutarate + L-Cysteine <-> L-Glutamate + Mercaptopyruvate  (cytosol)
   Genes: CP102285_1_1484 or CP102285_1_3365 or CP102285_1_3614

5. L-Cysteate:2-oxoglutarate aminotransferase, EC 2.6.1.1, 2.6.1.57, 2.6.1.27
   2-Oxoglutarate + L-Cysteate <-> L-Glutamate + 3-Sulfopyruvate  (cytosol)
   Genes: CP102285_1_1484 or CP102285_1_3365 or CP102285_1_3614

6. 3-Sulfino-L-alanine:2-oxoglutarate aminotransferase, EC 2.6.1.1, 2.6.1.57, 2.6.1.27
   2-Oxoglutarate + 3-Sulfinoalanine <-> L-Glutamate + 3-Sulfinopyruvate  (cytosol)
   Genes: CP102285_1_1484 or CP102285_1_3365 or CP102285_1_3614

7. L-erythro-4-Hydroxyglutamate:2-oxoglutarate aminotransferase, EC 2.6.1.1, 2.6.1.57, 2.6.1.27
   2-Oxoglutarate + (2S,4R)-2-amino-4-hydroxypentanedioate <-> L-Glutamate + (2R)-2-hydroxy-4-oxopentanedioate  (cytosol)
   Genes: CP102285_1_1484 or CP102285_1_3365 or CP102285_1_3614

Genes: CP102285_1_1484, CP102285_1_3365, CP102285_1_3614